One subsystem of NT5068 (franciscozorrilla/melanie_screen_GEMs), a genome-scale metabolic model of an organism or community that the file does not name: 116 reactions and 94 genes.
The model file names no subsystems; reactions are grouped by the subsystem or pathway that their identifiers have in BiGG, VMH, KEGG or MetaCyc, so a group may be only a fragment of its pathway.

reaction | equation | compartment | EC | gene rule | PMID
2-dehydro-D-gluconate reductase (NADH) | H+ + NADH + 2-Dehydro-D-gluconate => D-Gluconate + NAD+ | cytosol | - | NZ_CP019962_1_2154 | -
Gluconokinase | ATP + D-Gluconate => 6-Phospho-D-gluconate + ADP + H+ | cytosol | 2.7.1.12 | NZ_CP019962_1_675 | -
2-dehydro-D-gluconate reductase (NADPH) | H+ + NADPH + 2-Dehydro-D-gluconate => D-Gluconate + NADP+ | cytosol | 1.1.1.215 | NZ_CP019962_1_2154 | -
2hh24dd hydratase | H2O + 2-Hydroxyhepta-2-4-dienedioate => 2,4-Dihydroxyhept-2-enedioate | cytosol | - | - | -
2,4-dihydroxyhept-2-ene-1,7-dioic acid aldolase | 2,4-Dihydroxyhept-2-enedioate => Pyruvate + Succinic semialdehyde | cytosol | 4.1.2.52 | - | -
Methylisocitrate lyase | Methylisocitrate <=> Pyruvate + Succinate | cytosol | 4.1.3.30 | - | -
3-oxoacid CoA-transferase (Succinyl-CoA: 3-methylbutanoate) | Succinyl-CoA + 3-Methylbutanoic acid <=> Succinate + Isovaleryl-CoA | cytosol | - | NZ_CP019962_1_1819 | -
4-methyl-2-oxopentaoate dehydrogenase (ferredoxin) | 4-Methyl-2-oxopentanoate + CoA + Ferredoxin (oxidized form 4:2) <=> CO2 + H+ + Isovaleryl-CoA + Ferredoxin (reduced form 4:2) | cytosol | - | NZ_CP019962_1_1816 and NZ_CP019962_1_1817 and NZ_CP019962_1_1818 | -
Butyraldehyde:ferredoxin oxidoreductase | Butanal + H2O + Ferredoxin (oxidized form 4:2) <=> Butyrate (n-C4:0) + 3 H+ + Ferredoxin (reduced form 4:2) | cytosol | - | - | -
Acetyl-CoA:butyrate-CoA transferase | Acetyl-CoA + Butyrate (n-C4:0) => Acetate + Butanoyl-CoA | cytosol | 2.8.3.8 | NZ_CP019962_1_1510 | -
Pyruvate synthase | 2-Oxobutanoate + CoA + Ferredoxin (oxidized form 4:2) <=> CO2 + H+ + Propanoyl-CoA + Ferredoxin (reduced form 4:2) | cytosol | - | NZ_CP019962_1_1816 and NZ_CP019962_1_1817 and NZ_CP019962_1_1818 | -
3-methyl-2-oxobutanoate dehydrogenase (ferredoxin) | 3-Methyl-2-oxobutanoate + CoA + Ferredoxin (oxidized form 4:2) <=> CO2 + H+ + Isobutyryl-CoA + Ferredoxin (reduced form 4:2) | cytosol | - | NZ_CP019962_1_1816 and NZ_CP019962_1_1817 and NZ_CP019962_1_1818 | -
3-methyl-2-oxopentanoate dehydrogenase (ferredoxin) | (S)-3-Methyl-2-oxopentanoate + CoA + Ferredoxin (oxidized form 4:2) <=> CO2 + H+ + 2-Methylbutanoyl-CoA + Ferredoxin (reduced form 4:2) | cytosol | - | NZ_CP019962_1_1816 and NZ_CP019962_1_1817 and NZ_CP019962_1_1818 | -
2-methylcitrate synthase | H2O + Oxaloacetate + Propanoyl-CoA => 2-Methylcitrate + CoA + H+ | cytosol | 2.3.3.5 | NZ_CP019962_1_3546 | -
2-methylcitrate dehydratase | 2-Methylcitrate => Cis-2-Methylaconitate + H2O | cytosol | 4.2.1.79 | - | -
2-methylisocitrate dehydratase | Cis-2-Methylaconitate + H2O <=> Methylisocitrate | cytosol | 4.2.1.99 | - | -
Propanoyl-CoA: succinate CoA-transferase | Propanoyl-CoA + Succinate => Propionate (n-C3:0) + Succinyl-CoA | cytosol | 2.8.3.1 | NZ_CP019962_1_4080 | -
Acetate-CoA ligase (ADP-forming) | ATP + CoA + Propionate (n-C3:0) => ADP + Phosphate + Propanoyl-CoA | cytosol | 6.2.1.13 | - | -
Phosphate acetyltransferase | Phosphate + Propanoyl-CoA => CoA + Propanoyl phosphate | cytosol | 2.3.1.8 | - | -
Propionate kinase | ADP + Propanoyl phosphate <=> ATP + Propionate (n-C3:0) | cytosol | 2.7.2.15 | NZ_CP019962_1_2837 | -
Methylmalonyl-CoA mutase | Succinyl-CoA => (R)-Methylmalonyl-CoA | cytosol | 5.4.99.2 | - | -
Methylmalonyl-CoA epimerase | (R)-Methylmalonyl-CoA <=> (S)-Methylmalonyl-CoA | cytosol | 5.1.99.1 | NZ_CP019962_1_2078 | -
Methylmalonyl-CoA decarboxylase | H+ + (S)-Methylmalonyl-CoA => CO2 + Propanoyl-CoA | cytosol | 4.1.1.9 | - | -
Arabinose-5-phosphate isomerase | D-Ribulose 5-phosphate <=> D-Arabinose 5-phosphate | cytosol | 5.3.1.13 | - | -
Alpha-amylase | 1,4-alpha-D-glucan => Maltohexaose | cytosol | - | NZ_CP019962_1_2081 or NZ_CP019962_1_427 | -
Amylomaltase (maltohexaose) | Maltose + Maltohexaose => D-Glucose + Maltoheptaose | cytosol | 2.4.1.25 | NZ_CP019962_1_1652 | -
Xylose isomerase | D-Glucose <=> D-Fructose | cytosol | 5.3.1.5 | - | -
Hexokinase (D-fructose:ATP) | ATP + D-Fructose => ADP + D-Fructose 6-phosphate + H+ | cytosol | 2.7.1.4 | - | -
D-fructose 6-phosphate phosphatase | D-Fructose 6-phosphate + H2O => D-Fructose + Phosphate | cytosol | - | NZ_CP019962_1_2023 | -
Mannitol-1-phosphate 5-dehydrogenase | D-Mannitol 1-phosphate + NAD+ <=> D-Fructose 6-phosphate + H+ + NADH | cytosol | 1.1.1.17 | - | -
Mannose-6-phosphate isomerase | D-Mannose 6-phosphate <=> D-Fructose 6-phosphate | cytosol | 5.3.1.8 | - | -
Sorbitol-6-phosphate dehydrogenase | NAD+ + D-Sorbitol 6-phosphate <=> D-Fructose 6-phosphate + H+ + NADH | cytosol | 1.1.1.140 | - | -
Maltodextrin glucosidase (maltoheptaose) | H2O + Maltoheptaose => D-Glucose + Maltohexaose | cytosol | 3.2.1.20 | NZ_CP019962_1_1429 | -
Maltodextrin glucosidase (maltohexaose) | H2O + Maltohexaose => D-Glucose + Maltopentaose | cytosol | 3.2.1.20 | NZ_CP019962_1_1429 | -
Amylomaltase (maltopentaose) | Maltose + Maltopentaose => D-Glucose + Maltohexaose | cytosol | 2.4.1.25 | NZ_CP019962_1_1652 | -
Maltodextrin glucosidase (maltopentaose) | H2O + Maltopentaose => D-Glucose + Maltotetraose | cytosol | 3.2.1.74 | NZ_CP019962_1_1429 | -
Amylomaltase (maltotetraose) | Maltose + Maltotetraose => D-Glucose + Maltopentaose | cytosol | 2.4.1.25 | NZ_CP019962_1_1652 | -
Maltodextrin glucosidase (maltotetraose) | H2O + Maltotetraose => D-Glucose + Maltotriose | cytosol | - | NZ_CP019962_1_1429 | -
Amylomaltase (maltotriose) | Maltose + Maltotriose => D-Glucose + Maltotetraose | cytosol | 2.4.1.25 | NZ_CP019962_1_1652 | -
Maltodextrin glucosidase (maltotriose) | H2O + Maltotriose => D-Glucose + Maltose | cytosol | 3.2.1.20 | NZ_CP019962_1_1429 | -
Alpha-amylase (periplasm) | 1,4-alpha-D-glucan => Maltohexaose | periplasm | - | - | -
Arbutin 6-phosphate glucohydrolase | Arbutin 6-phosphate + H2O => D-Glucose 6-phosphate + Hydroquinone | cytosol | 3.2.1.86 | - | -
Phosphoglucomutase | D-Glucose 1-phosphate <=> D-Glucose 6-phosphate | cytosol | 5.4.2.5 | NZ_CP019962_1_112 or NZ_CP019962_1_1255 or NZ_CP019962_1_147 or NZ_CP019962_1_288 or NZ_CP019962_1_4009 | -
Acetyl-CoA:acetoacetyl-CoA transferase | Acetoacetate + Acetyl-CoA => Acetoacetyl-CoA + Acetate | cytosol | 2.8.3.8 | NZ_CP019962_1_1510 | -
N-acetylmuramate 6-phosphate hydrolase | N-acetylmuramate 6-phosphate + H2O => N-Acetyl-D-glucosamine 6-phosphate + D-Lactate | cytosol | 4.2.1.126 | - | -
N-acetylglucosamine-6-phosphate deacetylase | N-Acetyl-D-glucosamine 6-phosphate + H2O => Acetate + D-Glucosamine 6-phosphate | cytosol | 3.5.1.25 | NZ_CP019962_1_582 | -
N-acetylmannosamine 6-phosphate epimerase | N-Acetyl-D-mannosamine 6-phosphate <=> N-Acetyl-D-glucosamine 6-phosphate | cytosol | 5.1.3.9 | - | -
Adenosine hydrolase | Adenosine + H2O => Adenine + D-Ribose | cytosol | 3.2.2.8 | - | -
Ribokinase | ATP + D-Ribose => ADP + H+ + Alpha-D-Ribose 5-phosphate | cytosol | 2.7.1.15 | NZ_CP019962_1_2505 | -
Phosphopentomutase | Alpha-D-Ribose 1-phosphate <=> Alpha-D-Ribose 5-phosphate | cytosol | 5.4.2, 5.4.2.2, 5.4.2.7 | - | -
Ribose 5-phosphate phosphatase | H2O + Alpha-D-Ribose 5-phosphate => Phosphate + D-Ribose | cytosol | - | NZ_CP019962_1_2023 | -
Alcohol dehydrogenase (glycerol) | D-Glyceraldehyde + H+ + NADH <=> Glycerol + NAD+ | cytosol | 1.1.1.72 | NZ_CP019962_1_2986 | -
Glycerol dehydrogenase | Glycerol + NAD+ => Dihydroxyacetone + H+ + NADH | cytosol | 1.1.1.6 | NZ_CP019962_1_1802 or NZ_CP019962_1_2972 | -
Dihydroxyacetone phosphotransferase | Dihydroxyacetone + Phosphoenolpyruvate => Dihydroxyacetone phosphate + Pyruvate | cytosol | 2.7.1.121 | (NZ_CP019962_1_2335 and NZ_CP019962_1_2768 and NZ_CP019962_1_2769 and NZ_CP019962_1_818) or (NZ_CP019962_1_2335 and NZ_CP019962_1_2336 and NZ_CP019962_1_2768 and NZ_CP019962_1_2769 and NZ_CP019962_1_399) or (NZ_CP019962_1_2335 and NZ_CP019962_1_2768 and NZ_CP019962_1_2769 and NZ_CP019962_1_399 and NZ_CP019962_1_818) | -
Glycerol-3-phosphate dehydrogenase (NADP) | Glycerol 3-phosphate + NADP+ <=> Dihydroxyacetone phosphate + H+ + NADPH | cytosol | 1.1.1.94 | NZ_CP019962_1_2160 | -
Rhamnulose-1-phosphate aldolase | L-Rhamnulose 1-phosphate <=> Dihydroxyacetone phosphate + L-Lactaldehyde | cytosol | 4.1.2.19 | - | -
Tagatose-bisphosphate aldolase | D-Tagatose 1,6-biphosphate <=> Dihydroxyacetone phosphate + Glyceraldehyde 3-phosphate | cytosol | 4.1.2.40 | NZ_CP019962_1_1391 or NZ_CP019962_1_4090 | -
Lacaldehyde reductase (S-propane-1,2-diol forming) | H+ + L-Lactaldehyde + NADH <=> (S)-Propane-1,2-diol + NAD+ | cytosol | 1.1.1.77 | NZ_CP019962_1_3156 | -
Propanediol dehydratase | (S)-Propane-1,2-diol => H2O + Propanal | cytosol | 4.2.1.28 | NZ_CP019962_1_1230 and NZ_CP019962_1_1231 and NZ_CP019962_1_1232 | -
Glycerol kinase | ATP + Glycerol => ADP + Glycerol 3-phosphate + H+ | cytosol | 2.7.1.30 | NZ_CP019962_1_2356 or NZ_CP019962_1_2390 or NZ_CP019962_1_2767 | -
Glycerol-3-phosphatase | Glycerol 3-phosphate + H2O => Glycerol + Phosphate | cytosol | 3.1.3.21 | NZ_CP019962_1_2023 | -
Alcohol dehydrogenase (butanol) | NAD+ + Butanol <=> Butanal + H+ + NADH | cytosol | 1.1.1, 1.1.1.- | NZ_CP019962_1_2986 | -
Aldehyde dehydrogenase (butanal, NAD) | Butanal + H2O + NAD+ => Butyrate (n-C4:0) + 2 H+ + NADH | cytosol | - | - | -
N-acetyl-D-mannosamine kinase | N-Acetyl-D-mannosamine + ATP => N-Acetyl-D-mannosamine 6-phosphate + ADP + H+ | cytosol | 2.7.1.60 | NZ_CP019962_1_1658 | -
L-fucose isomerase | D Arabinose <=> D-Ribulose | cytosol | 5.3.1.3 | NZ_CP019962_1_3933 | -
L-arabinose isomerase | L-Arabinose <=> L-Ribulose | cytosol | 5.3.1.4 | - | -
L-ribulokinase (L-ribulose) | ATP + L-Ribulose => ADP + H+ + L-Ribulose 5-phosphate | cytosol | 2.7.1.16 | NZ_CP019962_1_2112 or NZ_CP019962_1_3281 | -
L-ribulose-phosphate 4-epimerase | L-Ribulose 5-phosphate <=> D-Xylulose 5-phosphate | cytosol | 5.1.3.4 | NZ_CP019962_1_2113 or NZ_CP019962_1_251 | -
Arginine deiminase | L-Arginine + H2O => L-Citrulline + Ammonium | cytosol | 3.5.3.6 | NZ_CP019962_1_190 or NZ_CP019962_1_2482 | -
6-phospho-beta-glucosidase | H2O + 6pgg c => D-Glucose 6-phosphate + D-Glucose | cytosol | - | - | -
3,5-cyclic-nucleotide phosphodiesterase | H2O + Cyclic diguanosine monophosphate => H+ + 5-Phosphoguanylyl(3->5)guanosine | cytosol | - | NZ_CP019962_1_1348 or NZ_CP019962_1_2669 or NZ_CP019962_1_3405 or NZ_CP019962_1_3739 or NZ_CP019962_1_3790 or NZ_CP019962_1_4026 or NZ_CP019962_1_516 | -
Cytidine hydrolase | Cytidine + H2O => Cytosine + D-Ribose | cytosol | 3.2.2.8 | NZ_CP019962_1_3507 | -
2,3-diaminopropionate amonnia lyase | 2,3-diaminopropionate + H2O => 2 Ammonium + Pyruvate | cytosol | 4.3.1.15 | NZ_CP019962_1_3728 | -
Diacetylchitobiose-6-phosphate hydrolase | Diacetylchitobiose-6-phosphate + H2O => N-Acetyl-D-glucosamine + N-Acetyl-D-glucosamine 6-phosphate | cytosol | - | - | -
Deoxyribokinase | ATP + Deoxyribose => 2-Deoxy-D-ribose 5-phosphate + ADP + H+ | cytosol | 2.7.1.15 | NZ_CP019962_1_2505 | -
Deoxyribose-phosphate aldolase | 2-Deoxy-D-ribose 5-phosphate => Acetaldehyde + Glyceraldehyde 3-phosphate | cytosol | 4.1.2.4 | NZ_CP019962_1_1396 or NZ_CP019962_1_197 or NZ_CP019962_1_671 | -
Phosphopentomutase 2 (deoxyribose) | 2-Deoxy-D-ribose 1-phosphate <=> 2-Deoxy-D-ribose 5-phosphate | cytosol | 5.4.2.7 | - | -
Beta-fructofuranosidase | H2O + Sucrose 6-phosphate => D-Fructose + D-Glucose 6-phosphate | cytosol | 3.2.1.26 | NZ_CP019962_1_2310 | -
Fructose-1-phosphate kinase | ATP + D-Fructose 1-phosphate => ADP + D-Fructose 1,6-bisphosphate + H+ | cytosol | 2.7.1.56 | NZ_CP019962_1_2576 | -
L-galactonate oxidoreductase | L-Galactonate + NAD+ => H+ + NADH + D-Tagaturonate | cytosol | 1.1.1. | NZ_CP019962_1_3018 | -
Glucuronate isomerase (D-galacturonate) | D-Galacturonate <=> D-Tagaturonate | cytosol | 5.3.1.12 | - | -
Aldose-1-epimerase | Beta D-Galactose => D-Galactose | periplasm | 5.1.3.3 | - | -
A-galactosidase (melibiose) | H2O + Melibiose => D-Galactose + D-Glucose | cytosol | 3.2.1.22 | NZ_CP019962_1_1429 | -
Galactokinase | ATP + D-Galactose <=> ADP + Alpha-D-Galactose 1-phosphate + H+ | cytosol | 2.7.1.6 | - | -
UDPglucose--hexose-1-phosphate uridylyltransferase | Alpha-D-Galactose 1-phosphate + UDPglucose <=> D-Glucose 1-phosphate + UDPgalactose | cytosol | 2.7.7.12 | - | -
UDPglucose 4-epimerase | UDPglucose <=> UDPgalactose | cytosol | 5.1.3.2 | NZ_CP019962_1_1323 or NZ_CP019962_1_2772 or NZ_CP019962_1_3094 or NZ_CP019962_1_3098 or NZ_CP019962_1_3305 or NZ_CP019962_1_3369 | -
Galactitol-1-phosphate dehydrogenase | Galactitol 1-phosphate + NAD+ <=> H+ + NADH + D-Tagatose 6-phosphate | cytosol | 1.1.1.251, 1.1.1. | NZ_CP019962_1_673 or NZ_CP019962_1_682 | -
Phosphofructokinase | ATP + D-Tagatose 6-phosphate => ADP + H+ + D-Tagatose 1,6-biphosphate | cytosol | 2.7.1.56 | NZ_CP019962_1_1391 or NZ_CP019962_1_2779 | -
3-hydroxyadipyl-CoA dehydrogenase (NAD+) | (3S)-3-Hydroxyadipyl-CoA + NAD+ <=> H+ + NADH + 3-Oxoadipyl-CoA | cytosol | 1.1.1.35 | - | -
Hydroxypyruvate isomerase | Hydroxypyruvate <=> 2-Hydroxy-3-oxopropanoate | cytosol | 5.3.1.22 | - | -
Tartronate semialdehyde reductase | 2-Hydroxy-3-oxopropanoate + H+ + NADH <=> (R)-Glycerate + NAD+ | cytosol | 1.1.1.60 | NZ_CP019962_1_2962 | -
Hydroxypyruvate reductase (NADH) | H+ + Hydroxypyruvate + NADH => (R)-Glycerate + NAD+ | cytosol | 1.1.1.81 | NZ_CP019962_1_1976 or NZ_CP019962_1_2103 or NZ_CP019962_1_2154 or NZ_CP019962_1_253 or NZ_CP019962_1_521 | -
Hydroxypyruvate reductase (NADPH) | H+ + Hydroxypyruvate + NADPH => (R)-Glycerate + NADP+ | cytosol | 1.1.1.81 | NZ_CP019962_1_2154 | -
Acetyl-CoA:hexanoate-CoA transferase | Acetyl-CoA + Hexanoate (n-C6:0) => Acetate + Hexanoyl-CoA (n-C6:0CoA) | cytosol | 2.8.3.8 | NZ_CP019962_1_1510 | -
Ketoinositol reductase | Myo-Inositol + NADP+ <=> H+ + NADPH + 2-Inosose | cytosol | - | - | -
B-galactosidase | H2O + Lactose => D-Galactose + D-Glucose | cytosol | 3.2.1.23 | - | -
B-galactosidase | H2O + Lactose => D-Galactose + D-Glucose | periplasm | 3.2.1.23 | - | -
Lyxose isomerase | L-Lyxose => L-Xylulose | cytosol | 5.3.1.- | - | -
L-xylulokinase | ATP + L-Xylulose => ADP + H+ + L-Xylulose 5-phosphate | cytosol | 2.7.1.53 | NZ_CP019962_1_4095 | -
L-xylulose 5-phosphate 3-epimerase | L-Xylulose 5-phosphate => L-Ribulose 5-phosphate | cytosol | 5.1.3.22 | - | -
2-Oxobutanoate formate lyase | 2-Oxobutanoate + CoA => Formate + Propanoyl-CoA | cytosol | 2.3.1.54 | (NZ_CP019962_1_3780 and NZ_CP019962_1_723) or (NZ_CP019962_1_3780 and NZ_CP019962_1_906) | -
Phenylacetate-CoA ligase | ATP + CoA + Phenylacetic acid => AMP + Phenylacetyl-CoA + Diphosphate | cytosol | 6.2.1.30 | NZ_CP019962_1_3673 or NZ_CP019962_1_470 | -
Phosphoglycolate phosphatase | 2-Phosphoglycolate + H2O => Glycolate + Phosphate | cytosol | 3.1.3.18 | NZ_CP019962_1_1393 or NZ_CP019962_1_4009 or NZ_CP019962_1_83 or NZ_CP019962_1_926 or NZ_CP019962_1_967 | -
Glycolate oxidase | Glycolate + Menaquinone 8 => Glyoxylate + Menaquinol 8 | cytosol | - | NZ_CP019962_1_3293 | -
Phosphomannomutase | D-Mannose 1-phosphate <=> D-Mannose 6-phosphate | cytosol | 5.4.2.8 | NZ_CP019962_1_1197 | -
Mannose 6-phosphate phosphatase | H2O + D-Mannose 6-phosphate => D-Mannose + Phosphate | cytosol | - | NZ_CP019962_1_2023 | -
Hexokinase (D-mannose:ATP) | ATP + D-Mannose => ADP + H+ + D-Mannose 6-phosphate | cytosol | 2.7.1.7 | - | -
Ribose 5-phosphate phosphatase | H2O + Alpha-D-Ribose 5-phosphate => Phosphate + D-Ribose | periplasm | - | - | -
L-rhamnose isomerase | L-Rhamnose <=> L-Rhamnulose | cytosol | 5.3.1.14 | - | -
Rhamnulokinase | ATP + L-Rhamnulose => ADP + H+ + L-Rhamnulose 1-phosphate | cytosol | 2.7.1.5 | - | -
Sucrose hydrolyzing enzyme | H2O + Sucrose => D-Fructose + D-Glucose | cytosol | 3.2.1.48 | NZ_CP019962_1_2310 | -
Taurine dioxygenase | 2-Oxoglutarate + O2 + Taurine => Aminoacetaldehyde + CO2 + H+ + Sulfite + Succinate | cytosol | 1.14.11.17 | - | -
Alpha,alpha-trehalase (periplasm) | H2O + Trehalose => 2 D-Glucose | periplasm | 3.2.1.28 | - | -
Uridine hydrolase | H2O + Uridine => D-Ribose + Uracil | cytosol | 3.2.2.3 | NZ_CP019962_1_3507 | -
Xylose isomerase | D-Xylose <=> D-Xylulose | cytosol | 5.3.1.5 | - | -
Xylulokinase | ATP + D-Xylulose => ADP + H+ + D-Xylulose 5-phosphate | cytosol | 2.7.1.17 | NZ_CP019962_1_254 or NZ_CP019962_1_2824 or NZ_CP019962_1_2977 | -

Genes: NZ_CP019962_1_2154, NZ_CP019962_1_2081, NZ_CP019962_1_427, NZ_CP019962_1_1510, NZ_CP019962_1_582, NZ_CP019962_1_2986, NZ_CP019962_1_1652, NZ_CP019962_1_1658, NZ_CP019962_1_3933, NZ_CP019962_1_190, NZ_CP019962_1_2482, NZ_CP019962_1_1348, NZ_CP019962_1_2669, NZ_CP019962_1_3405, NZ_CP019962_1_3739, NZ_CP019962_1_3790, NZ_CP019962_1_4026, NZ_CP019962_1_516, NZ_CP019962_1_3507, NZ_CP019962_1_3728, NZ_CP019962_1_2335, NZ_CP019962_1_2768, NZ_CP019962_1_2769, NZ_CP019962_1_818, NZ_CP019962_1_2336, NZ_CP019962_1_399, NZ_CP019962_1_2505, NZ_CP019962_1_1396, NZ_CP019962_1_197, NZ_CP019962_1_671, NZ_CP019962_1_2023, NZ_CP019962_1_2310, NZ_CP019962_1_2576, NZ_CP019962_1_2160, NZ_CP019962_1_3018, NZ_CP019962_1_1429, NZ_CP019962_1_673, NZ_CP019962_1_682, NZ_CP019962_1_1802, NZ_CP019962_1_2972, NZ_CP019962_1_3293, NZ_CP019962_1_2356, NZ_CP019962_1_2390, NZ_CP019962_1_2767, NZ_CP019962_1_675, NZ_CP019962_1_1976, NZ_CP019962_1_2103, NZ_CP019962_1_253, NZ_CP019962_1_521, NZ_CP019962_1_3156, NZ_CP019962_1_3546, NZ_CP019962_1_2078, NZ_CP019962_1_3780, NZ_CP019962_1_723, NZ_CP019962_1_906, NZ_CP019962_1_1819, NZ_CP019962_1_3673, NZ_CP019962_1_470, NZ_CP019962_1_1391, NZ_CP019962_1_2779, NZ_CP019962_1_1393, NZ_CP019962_1_4009, NZ_CP019962_1_83, NZ_CP019962_1_926, NZ_CP019962_1_967, NZ_CP019962_1_112, NZ_CP019962_1_1255, NZ_CP019962_1_147, NZ_CP019962_1_288, NZ_CP019962_1_1197, NZ_CP019962_1_1816, NZ_CP019962_1_1817, NZ_CP019962_1_1818, NZ_CP019962_1_2837, NZ_CP019962_1_4080, NZ_CP019962_1_1230, NZ_CP019962_1_1231, NZ_CP019962_1_1232, NZ_CP019962_1_2112, NZ_CP019962_1_3281, NZ_CP019962_1_2113, NZ_CP019962_1_251, NZ_CP019962_1_4090, NZ_CP019962_1_2962, NZ_CP019962_1_1323, NZ_CP019962_1_2772, NZ_CP019962_1_3094, NZ_CP019962_1_3098, NZ_CP019962_1_3305, NZ_CP019962_1_3369, NZ_CP019962_1_254, NZ_CP019962_1_2824, NZ_CP019962_1_2977, NZ_CP019962_1_4095

Subsystem: Alternate Carbon Metabolism